One subsystem of lane121s003958_shovill (franciscozorrilla/soil_auxo), a genome-scale metabolic model of an organism or community that the file does not name: 3 reactions.
The model file names no subsystems; reactions are grouped by the subsystem or pathway that their identifiers have in BiGG, VMH, KEGG or MetaCyc, so a group may be only a fragment of its pathway.

1. DHPt
   4,5-dihydroxy-2,3-pentanedione [cytosol] -> 4,5-dihydroxy-2,3-pentanedione [extracellular space]

2. HAMt
   Hydroxylamine [extracellular space] -> Hydroxylamine [cytosol]

3. Thiamine transprot (passive - red blood cell)
   Thiamin [extracellular space] <-> Thiamin [cytosol]

Subsystem: Transport of unknown mechanism